A KEGG organism pathway
Organism: Brucella anthropi ATCC 49188 (Prokaryotes > Bacteria > Alphaproteobacteria > Brucella)
Derived from the reference map by orthology, which does not show that the pathway is active here.

Reaction sequence 1:
Step 1: Phosphoenolpyruvate + D-Erythrose 4-phosphate => 2-Dehydro-3-deoxy-D-arabino-heptonate 7-phosphate. Phosphoenolpyruvate + D-Erythrose 4-phosphate + H2O <=> 2-Dehydro-3-deoxy-D-arabino-heptonate 7-phosphate + Orthophosphate (R01826, EC 2.5.1.54). Catalysed by 3-deoxy-7-phosphoheptulonate synthase: Oant_2095.
Step 2: 2-Dehydro-3-deoxy-D-arabino-heptonate 7-phosphate => 3-Dehydroquinate. 2-Dehydro-3-deoxy-D-arabino-heptonate 7-phosphate <=> 3-Dehydroquinate + Orthophosphate (R03083, EC 4.2.3.4). Catalysed by 3-dehydroquinate synthase: Oant_0910.
Step 3: 3-Dehydroquinate <=> 3-Dehydroshikimate. 3-Dehydroquinate <=> 3-Dehydroshikimate + H2O (R03084, EC 4.2.1.10). Catalysed by 3-dehydroquinate dehydratase II: Oant_2272.
Step 4: 3-Dehydroshikimate <=> Shikimate. Shikimate + NADP+ <=> 3-Dehydroshikimate + NADPH + H+ (R02413, EC 1.1.1.25). Catalysed by shikimate dehydrogenase: Oant_0851.
Step 5: Shikimate => Shikimate 3-phosphate. ATP + Shikimate <=> ADP + Shikimate 3-phosphate (R02412, EC 2.7.1.71). Catalysed by shikimate kinase: Oant_0909.
Step 6: Shikimate 3-phosphate <=> 5-O-(1-Carboxyvinyl)-3-phosphoshikimate. Phosphoenolpyruvate + Shikimate 3-phosphate <=> Orthophosphate + 5-O-(1-Carboxyvinyl)-3-phosphoshikimate (R03460, EC 2.5.1.19). Catalysed by 3-phosphoshikimate 1-carboxyvinyltransferase: Oant_0031.
Step 7: 5-O-(1-Carboxyvinyl)-3-phosphoshikimate => Chorismate. 5-O-(1-Carboxyvinyl)-3-phosphoshikimate <=> Chorismate + Orthophosphate (R01714, EC 4.2.3.5). Catalysed by chorismate synthase: Oant_0539.

Reaction sequence 2:
Step 1: Chorismate => Anthranilate. Chorismate + Ammonia <=> Anthranilate + Pyruvate + H2O (R00985, EC 4.1.3.27). Catalysed by anthranilate synthase: Oant_1597. Alternatively: Chorismate + L-Glutamine <=> Anthranilate + Pyruvate + L-Glutamate (R00986, EC 4.1.3.27). Catalysed by anthranilate synthase: Oant_1597.
Step 2: Anthranilate <=> N-(5-Phospho-D-ribosyl)anthranilate. N-(5-Phospho-D-ribosyl)anthranilate + Diphosphate <=> Anthranilate + 5-Phospho-alpha-D-ribose 1-diphosphate (R01073, EC 2.4.2.18). Catalysed by anthranilate phosphoribosyltransferase: Oant_2049.
Step 3: N-(5-Phospho-D-ribosyl)anthranilate <=> 1-(2-Carboxyphenylamino)-1-deoxy-D-ribulose 5-phosphate (R03509, EC 5.3.1.24). Catalysed by phosphoribosylanthranilate isomerase: Oant_0809.
Step 4: 1-(2-Carboxyphenylamino)-1-deoxy-D-ribulose 5-phosphate <=> Indoleglycerol phosphate. 1-(2-Carboxyphenylamino)-1-deoxy-D-ribulose 5-phosphate <=> Indoleglycerol phosphate + CO2 + H2O (R03508, EC 4.1.1.48). Catalysed by indole-3-glycerol phosphate synthase: Oant_2048.
Step 5: Indoleglycerol phosphate <=> L-Tryptophan. L-Serine + Indoleglycerol phosphate <=> L-Tryptophan + D-Glyceraldehyde 3-phosphate + H2O (R02722, EC 4.2.1.20). Catalysed by tryptophan synthase alpha chain: Oant_0812; tryptophan synthase beta chain: Oant_0810.

Reaction sequence 3:
Step 1: Chorismate <=> Prephenate (R01715, EC 5.4.99.5). Catalysed by chorismate mutase: Oant_1078.
Step 2: Prephenate => Phenylpyruvate. Prephenate <=> Phenylpyruvate + H2O + CO2 (R01373, EC 4.2.1.51). Catalysed by prephenate dehydratase: Oant_0018.
Step 3: Phenylpyruvate <=> L-Phenylalanine. L-Phenylalanine + 2-Oxoglutarate <=> Phenylpyruvate + L-Glutamate (R00694, EC 2.6.1.1, 2.6.1.9). Catalysed by aspartate aminotransferase: Oant_1672, Oant_4025; histidinol-phosphate aminotransferase: Oant_0993, Oant_2648, Oant_3575.

Further reactions:
  Prephenate <=> 3-(4-Hydroxyphenyl)pyruvate. Prephenate + NAD+ <=> 3-(4-Hydroxyphenyl)pyruvate + CO2 + NADH + H+ (R01728, EC 1.3.1.12). Catalysed by cyclohexadieny/prephenate dehydrogenase: Oant_0992.
  3-(4-Hydroxyphenyl)pyruvate <=> L-Tyrosine. L-Tyrosine + 2-Oxoglutarate <=> 3-(4-Hydroxyphenyl)pyruvate + L-Glutamate (R00734, EC 2.6.1.1, 2.6.1.9). Catalysed by aspartate aminotransferase: Oant_1672, Oant_4025; histidinol-phosphate aminotransferase: Oant_0993, Oant_2648, Oant_3575.
  L-Arogenate => L-Tyrosine. L-Arogenate + NAD+ <=> L-Tyrosine + CO2 + NADH + H+ (R00732, EC 1.3.1.43). Catalysed by cyclohexadieny/prephenate dehydrogenase: Oant_0992.
  L-Arogenate => L-Phenylalanine. L-Arogenate <=> L-Phenylalanine + H2O + CO2 (R00691, EC 4.2.1.51). Catalysed by prephenate dehydratase: Oant_0018.
  3-Dehydroshikimate => 3,4-Dihydroxybenzoate. 3-Dehydroshikimate <=> 3,4-Dihydroxybenzoate + H2O (R01627, EC 4.2.1.118). Catalysed by 3-dehydroshikimate dehydratase: Oant_4428.
  Shikimate <=> 3-Dehydroshikimate. Shikimate + NAD+ <=> 3-Dehydroshikimate + NADH + H+ (R06847, EC 1.1.1.24). Catalysed by quinate/shikimate dehydrogenase (NAD+): Oant_4426.
  Indoleglycerol phosphate <=> Indole. Indoleglycerol phosphate <=> Indole + D-Glyceraldehyde 3-phosphate (R02340, EC 4.2.1.20). Catalysed by tryptophan synthase alpha chain: Oant_0812; tryptophan synthase beta chain: Oant_0810.
  Indole => L-Tryptophan. L-Serine + Indole <=> L-Tryptophan + H2O (R00674, EC 4.2.1.20). Catalysed by tryptophan synthase alpha chain: Oant_0812; tryptophan synthase beta chain: Oant_0810.
  Quinate <=> 3-Dehydroquinate. Quinate + NAD+ <=> 3-Dehydroquinate + NADH + H+ (R01872, EC 1.1.1.24). Catalysed by quinate/shikimate dehydrogenase (NAD+): Oant_4426.

Name of this pathway: Phenylalanine, tyrosine and tryptophan biosynthesis - Brucella anthropi ATCC 49188
KEGG pathway oan00400
Class: Metabolism > Amino acid metabolism

Modules complete in this genome:
  Shikimate pathway, phosphoenolpyruvate + erythrose-4P => chorismate (M00022)
  Tryptophan biosynthesis, chorismate => tryptophan (M00023)
